EMBL GEMs Succiniclasticum ruminis DSM 9236: Nucleotide Salvage Pathway
Organism: Succiniclasticum ruminis DSM 9236
75 reactions and 31 genes.
The model file names no subsystems; reactions are grouped by the subsystem or pathway that their identifiers have in BiGG, VMH, KEGG or MetaCyc, so a group may be only a fragment of its pathway.

- Adenine + H+ + H2O → Hypoxanthine + Ammonium in the cytosol. Adenine deaminase (EC 3.5.4.2), encoded by WP_093914081.1.
- Hypoxanthine + 5-Phospho-alpha-D-ribose 1-diphosphate → IMP + Diphosphate in the cytosol. Hypoxanthine phosphoribosyltransferase (Hypoxanthine) (EC 2.4.2.8), encoded by WP_093914269.1.
- H2O + IMP → Inosine + Phosphate in the cytosol. 5'-nucleotidase (IMP) (EC 3.1.3.5), encoded by WP_093913951.1.
- Inosine + Phosphate ⇌ Hypoxanthine + Alpha-D-Ribose 1-phosphate in the cytosol. Purine-nucleoside phosphorylase (Inosine) (EC 2.4.2.15), no gene assigned.
- Deoxyinosine + Phosphate ⇌ 2-Deoxy-D-ribose 1-phosphate + Hypoxanthine in the cytosol. Purine-nucleoside phosphorylase (Deoxyinosine) (EC 2.4.2.4), no gene assigned.
- Deoxyuridine + Phosphate ⇌ 2-Deoxy-D-ribose 1-phosphate + Uracil in the cytosol. Deoxyuridine phosphorylase (EC 2.4.2.4), no gene assigned.
- Phosphate + Uridine ⇌ Alpha-D-Ribose 1-phosphate + Uracil in the cytosol. Pyrimidine-nucleoside phosphorylase (uracil) (EC 2.4.2.3), encoded by WP_093914275.1.
- Guanosine + Phosphate ⇌ Guanine + Alpha-D-Ribose 1-phosphate in the cytosol. Purine-nucleoside phosphorylase (Guanosine) (EC 2.4.2.15), no gene assigned.
- Guanine + 5-Phospho-alpha-D-ribose 1-diphosphate → GMP + Diphosphate in the cytosol. Guanine phosphoribosyltransferase (EC 2.4.2.8), encoded by WP_093914269.1.
- ATP + GMP ⇌ ADP + GDP in the cytosol. Guanylate kinase (GMP:ATP) (EC 2.7.4.8), encoded by WP_093913855.1.
- GMP + H2O → Guanosine + Phosphate in the cytosol. 5'-nucleotidase (GMP) (EC 3.1.3.5), encoded by WP_093913951.1.
- Phosphate + Xanthosine ⇌ Alpha-D-Ribose 1-phosphate + Xanthine in the cytosol. Purine-nucleoside phosphorylase (Xanthosine) (EC 2.4.2.1), no gene assigned.
- 5-Phospho-alpha-D-ribose 1-diphosphate + Xanthine → Diphosphate + Xanthosine 5'-phosphate in the cytosol. Xanthine phosphoribosyltransferase (EC 2.4.2.8), encoded by WP_093914269.1.
- H2O + Xanthosine 5'-phosphate → Phosphate + Xanthosine in the cytosol. 5'-nucleotidase (XMP) (EC 3.1.3.5), encoded by WP_093913951.1.
- 5-Phospho-alpha-D-ribose 1-diphosphate + Uracil → Diphosphate + UMP in the cytosol. Uracil phosphoribosyltransferase (EC 2.4.2.9), encoded by WP_093912327.1 or WP_093913760.1.
- H2O + UMP → Phosphate + Uridine in the cytosol. 5'-nucleotidase (UMP) (EC 3.1.3.5), encoded by WP_093913951.1.
- ATP + Uridine → ADP + H+ + UMP in the cytosol. Uridine kinase  ATPUridine (EC 2.7.1.48), encoded by WP_093913170.1.
- ATP + UMP ⇌ ADP + UDP in the cytosol. UMP kinase (EC 2.7.4.4), encoded by WP_093912654.1 or WP_093913659.1.
- GTP + Uridine → GDP + H+ + UMP in the cytosol. Uridine kinase (GTP:Uridine) (EC 2.7.1.48), encoded by WP_093913170.1.
- AMP + ATP ⇌ 2 ADP in the cytosol. Adenylate kinase (EC 2.7.4.3), encoded by WP_093912281.1.
- AMP + GTP ⇌ ADP + GDP in the cytosol. Adentylate kinase (GTP) (EC 2.7.4.4), encoded by WP_093912281.1.
- Adenine + 5-Phospho-alpha-D-ribose 1-diphosphate → AMP + Diphosphate in the cytosol. Adenine phosphoribosyltransferase (EC 2.4.2.8), encoded by WP_093914269.1.
- 2 ATP + H+ → P1,P4-Bis(5'-adenosyl) tetraphosphate + Diphosphate in the cytosol. Ap4A synthetase (EC 2.7.7), encoded by WP_093914266.1.
- P1,P4-Bis(5'-adenosyl) tetraphosphate + H2O → 2 ADP + 2 H+ in the cytosol. Ap4A hydrolase (EC 3.6.1.41), encoded by WP_093914298.1.
- ATP + H+ + H2O → ITP + Ammonium in the cytosol. ATP amine hydrolysis (spontaneous) (EC 3.5.4.18), spontaneous (no gene).
- AMP + ITP ⇌ ADP + IDP in the cytosol. Adentylate kinase (ITP), encoded by WP_093912281.1.
- H2O + ITP → H+ + IDP + Phosphate in the cytosol. Nucleoside-triphosphatase (ITP) (EC 3.6.1.5), encoded by WP_093914142.1.
- H2O + ITP → H+ + IMP + Diphosphate in the cytosol. Nucleoside triphosphate pyrophosphorylase (itp) (EC 3.6.1.8), encoded by WP_093913596.1 or WP_093914268.1.
- Cytosine + H+ + H2O → Ammonium + Uracil in the cytosol. Cytosine deaminase (EC 3.5.4.1), encoded by WP_093912375.1 or WP_093913666.1.
- ATP + CMP ⇌ ADP + CDP in the cytosol. Cytidylate kinase (CMP) (EC 2.7.4.25), encoded by WP_093913659.1.
- ATP + CDP ⇌ ADP + CTP in the cytosol. Nucleoside-diphosphate kinase (ATP:CDP) (EC 2.7.4.6), encoded by WP_093730586.1.
- CTP + H2O → CDP + H+ + Phosphate in the cytosol. Nucleoside-triphosphatase (CTP) (EC 3.6.1.5), encoded by WP_093914142.1.
- CDP + H+ + Phosphoenolpyruvate → CTP + Pyruvate in the cytosol. Pyruvate kinase(4) (EC 2.7.1.40), no gene assigned.
- CTP + H2O → CMP + H+ + Diphosphate in the cytosol. Nucleoside triphosphate pyrophosphorylase (ctp) (EC 3.6.1.8), encoded by WP_093914268.1.
- CTP + Reduced thioredoxin → DCTP + H2O + Oxidized thioredoxin in the cytosol. Ribonucleoside triphosphate reductase  CTP (EC 1.17.4.2), encoded by WP_093913413.1.
- ATP + DCDP ⇌ ADP + DCTP in the cytosol. Nucleoside-diphosphate kinase (ATP:dCDP) (EC 2.7.4.6), encoded by WP_093730586.1.
- DCTP + H2O → DCMP + H+ + Diphosphate in the cytosol. Nucleoside triphosphate pyrophosphorylase (dctp) (EC 3.6.1.65), encoded by WP_093914268.1.
- ATP + DCMP ⇌ ADP + DCDP in the cytosol. Cytidylate kinase (dCMP) (EC 2.7.4.25), encoded by WP_093913659.1.
- Deoxycytidine + H+ + H2O → Deoxyuridine + Ammonium in the cytosol. Deoxycytidine deaminase (EC 3.5.4.5), encoded by WP_093913386.1.
- 2 GTP → 2 Diphosphate + Cyclic diguanosine monophosphate in the cytosol. Diguanylate cyclase, encoded by WP_093912641.1 or WP_093913005.1 or WP_093913123.1 or WP_093913240.1.
- GTP + H+ + H2O → Ammonium + XTP in the cytosol. GTP amine hydrolysis (spontaneous), spontaneous (no gene).
- H2O + XTP → H+ + Diphosphate + Xanthosine 5'-phosphate in the cytosol. Nucleoside triphosphate pyrophosphorylase (xtp) (EC 3.6.1.66), encoded by WP_093913596.1.
- H2O + 5-Phosphoguanylyl(3->5)guanosine → 2 GMP + H+ in the cytosol. Linear diguanylate phosphodiesterase, no gene assigned.
- ATP + GDP ⇌ ADP + GTP in the cytosol. Nucleoside-diphosphate kinase (ATP:GDP) (EC 2.7.4.6), encoded by WP_093730586.1.
- ATP + UDP ⇌ ADP + UTP in the cytosol. Nucleoside-diphosphate kinase (ATP:UDP) (EC 2.7.4.6), encoded by WP_093730586.1.
- H2O + UTP → H+ + Diphosphate + UMP in the cytosol. Nucleoside triphosphate pyrophosphorylase (utp) (EC 3.6.1.8), encoded by WP_093914268.1.
- Reduced thioredoxin + UTP → DUTP + H2O + Oxidized thioredoxin in the cytosol. Ribonucleoside triphosphate reductase  UTP (EC 1.17.4.2), encoded by WP_093913413.1.
- DUTP + H2O → DUMP + H+ + Diphosphate in the cytosol. DUTP diphosphatase (EC 3.6.1.23), encoded by WP_093912823.1.
- DUMP + 5,10-Methylenetetrahydrofolate → 7,8-Dihydrofolate + DTMP in the cytosol. Thymidylate synthase (EC 2.1.1.45), encoded by WP_093912312.1.
- ATP + DTMP ⇌ ADP + DTDP in the cytosol. DTMP kinase (EC 2.7.4.9), encoded by WP_093914204.1.
- ATP + DTDP ⇌ ADP + DTTP in the cytosol. Nucleoside-diphosphate kinase (ATP:dTDP) (EC 2.7.4.6), encoded by WP_093730586.1.
- DTTP + H2O → DTMP + H+ + Diphosphate in the cytosol. Nucleoside triphosphate pyrophosphorylase (dttp) (EC 3.6.1.19), encoded by WP_093914268.1.
- ATP + DUMP ⇌ ADP + DUDP in the cytosol. Uridylate kinase (dUMP) (EC 2.7.4.9), encoded by WP_093912654.1 or WP_093913659.1 or WP_093914204.1.
- ATP + DUDP ⇌ ADP + DUTP in the cytosol. Nucleoside-diphosphate kinase (ATP:dUDP) (EC 2.7.4.6), encoded by WP_093730586.1.
- ATP + H+ + Nicotinate D-ribonucleotide ⇌ Deamino-NAD+ + Diphosphate in the cytosol. Nicotinate-nucleotide adenylyltransferase (EC 2.7.7.18), encoded by WP_093912415.1.
- CMP + H2O → Cytidine + Phosphate in the cytosol. 5'-nucleotidase (CMP) (EC 3.1.3.91), encoded by WP_093913951.1.
- Cytidine + H+ + H2O → Ammonium + Uridine in the cytosol. Cytidine deaminase (EC 3.5.4.5), encoded by WP_093913386.1.
- Cytidine + GTP → CMP + GDP + H+ in the cytosol. Cytidine kinase (GTP) (EC 2.7.1.48), encoded by WP_093913170.1.
- AMP + H2O → Adenosine + Phosphate in the cytosol. 5'-nucleotidase (AMP) (EC 3.1.3.5), encoded by WP_093913951.1.
- Adenosine + ATP → ADP + AMP + H+ in the cytosol. Adenosine kinase (EC 2.7.1.74), encoded by WP_093912281.1.
- GTP + H2O → GDP + H+ + Phosphate in the cytosol. Nucleoside-triphosphatase (GTP) (EC 3.6.5.6), encoded by WP_093914142.1.
- GTP + H2O → GMP + H+ + Diphosphate in the cytosol. Nucleoside triphosphate pyrophosphorylase (gtp) (EC 3.6.1.8), encoded by WP_093914268.1.
- ATP + H2O → AMP + H+ + Diphosphate in the cytosol. Nucleoside triphosphate pyrophosphorylase (atp) (EC 3.6.1.8), encoded by WP_093914268.1.
- ATP + Reduced thioredoxin → DATP + H2O + Oxidized thioredoxin in the cytosol. Ribonucleoside triphosphate reductase  ATP (EC 1.17.4.2), encoded by WP_093913413.1.
- DATP + H+ + H2O → DITP + Ammonium in the cytosol. DATP amine hydrolysis (spontaneous), spontaneous (no gene).
- DITP + H2O → DIMP + H+ + Diphosphate in the cytosol. Nucleoside triphosphate pyrophosphorylase (ditp) (EC 3.6.1.66), encoded by WP_093913596.1 or WP_093914268.1.
- DIMP + H2O → Deoxyinosine + Phosphate in the cytosol. 5'-nucleotidase (dIMP), no gene assigned.
- ATP + DADP ⇌ ADP + DATP in the cytosol. Nucleoside-diphosphate kinase (ATP:dADP) (EC 2.7.4.6), encoded by WP_093730586.1.
- DATP + H2O → DAMP + H+ + Diphosphate in the cytosol. Nucleoside triphosphate pyrophosphorylase (datp) (EC 3.6.1.19), encoded by WP_093914268.1.
- ATP + DAMP ⇌ ADP + DADP in the cytosol. Deoxyadenylate kinase (EC 2.7.4.3), encoded by WP_093912281.1 or WP_093912369.1.
- GTP + Reduced thioredoxin → DGTP + H2O + Oxidized thioredoxin in the cytosol. Ribonucleoside triphosphate reductase  GTP (EC 1.17.4.2), encoded by WP_093913413.1.
- ATP + DGDP ⇌ ADP + DGTP in the cytosol. Nucleoside-diphosphate kinase (ATP:dGDP) (EC 2.7.4.6), encoded by WP_093730586.1.
- DGTP + H2O → DGMP + H+ + Diphosphate in the cytosol. Nucleoside triphosphate pyrophosphorylase (dgtp) (EC 3.6.1.19), encoded by WP_093914268.1.
- ATP + DGMP ⇌ ADP + DGDP in the cytosol. Deoxyguanylate kinase (dGMP:ATP) (EC 2.7.4.8), encoded by WP_093913855.1.
- DGTP + H2O → Deoxyguanosine + Inorganic triphosphate in the cytosol. Nucleoside triphosphate tripolyhydrolase (EC 3.1.5.1), encoded by WP_093913861.1.